Propanoate metabolism in Fusobacterium periodonticum (metagenomic species pangenome msp_1783)
Subsystem of Gut microbiome atlas model msp_1783, a genome-scale metabolic model of Fusobacterium periodonticum (metagenomic species pangenome msp_1783). It holds 8 reactions.
The model file names no subsystems; reactions are grouped by the subsystem or pathway that their identifiers have in BiGG, VMH, KEGG or MetaCyc, so a group may be only a fragment of its pathway.

1. Glycerone-phosphate phospho-lyase, EC 4.2.3.3
   Glycerone-phosphate -> Phosphate + H+ + 2-Oxopropanal  (cytosol)

2. Acetoacetyl-CoA:acetate CoA-transferase, EC 2.8.3.8
   Acetate + Acetoacetyl-CoA <-> Acetyl-CoA + Acetoacetate  (cytosol)

3. Propane-1,2-diol:NAD+ oxidoreductase, EC 1.1.1.77
   NADH + H+ + L-Lactaldehyde -> NAD + 1,2-Propanediol  (cytosol)

4. Propane-1,3-diol:NAD+ 1-oxidoreductase, EC 1.1.1.202
   NADH + H+ + Propanal -> NAD + Optal  (cytosol)

5. Acetyl-CoA:formate C-acetyltransferase, EC 2.3.1.54
   CoA + 2-Oxobutyrate -> Formate + Propionyl-CoA  (cytosol)

6. acetyl-CoA:phosphate acetyltransferase, EC 2.3.1.8
   Phosphate + H+ + Propionyl-CoA <-> CoA + Propionyl phosphate  (cytosol)

7. ATP:acetate phosphotransferase, EC 2.7.2.1, 2.7.2.15
   ADP + Propionyl phosphate -> ATP + H+ + Propionate  (cytosol)

8. Propanoyl-CoA:(acceptor) 2,3-oxidoreductase, EC 1.3.99.3
   Propionyl-CoA + Electron-transferring flavoprotein <-> Acrylyl-CoA + Reduced electron-transferring flavoprotein  (cytosol)